blankName (saracardoso/Metabolic_Models): Miscellaneous
Organism: Homo sapiens
53 reactions and 68 genes.

reaction | equation | compartment | EC | gene rule | PMID
MAR05407 | CO2 + H2O -> carbonate | extracellular | 4.2.1.1 | CA12 or CA2 or CA9 or CA14 or CA6 or CA1 or NAE1 or CA3 or CA4 or CA7 or CA5B or CA5A or CA8 or CA13 | 10938543, 11493685, 12713833, 12747791, 14640555, 17259996, 17504134, 17826101, 7011879, 7672338 Closed in the default model.
MAR05409 | carbonate -> H+ + HCO3- | extracellular | - | - | - Closed in the default model.
MAR03955 | CO2 + H2O -> H+ + HCO3- | cytosol | 4.2.1.1 | CA12 or CA2 or CA9 or CA14 or CA6 or CA1 or NAE1 or CA3 or CA4 or CA7 or CA5B or CA5A or CA8 or CA13 | -
MAR08749 | H+ + HCO3- -> carbonate | cytosol | - | - | - Closed in the default model.
MAR03984 | 2 H2O2 -> 2 H2O + O2 | peroxisome | 1.11.1.6 | CAT or ABTB2 | 12054464, 1657986
MAR04201 | H2O2 + methanol -> formaldehyde + 2 H2O | cytosol | 1.11.1.6, 1.11.1.7 | PRDX6 or EPX or CAT or PXDN or PXDNL or LPO | 12054464 Closed in the default model.
MAR04202 | methanol + NAD+ -> formaldehyde + H+ + NADH | cytosol | 1.1.1.244 | ADHFE1 or ADH6 or PTGR3 or ADH1A or ADH7 or ADH1B or ADH5 or ADH4 or ADH1C | - Closed in the default model.
MAR05127 | NH4+ -> H+ + NH3 | cytosol | - | - | - Closed in the default model.
MAR05128 | NH4+ -> H+ + NH3 | extracellular | - | - | - Closed in the default model.
MAR05363 | H2O + triphosphate -> H+ + Pi + PPi | cytosol | 3.6.1.25 | - | 11278456
MAR05406 | CO2 + H2O -> carbonate | cytosol | 4.2.1.1 | CA12 or CA2 or CA9 or CA14 or CA6 or CA1 or NAE1 or CA3 or CA4 or CA7 or CA5B or CA5A or CA8 or CA13 | 10938543, 11493685, 12713833, 12747791, 14640555, 17259996, 17504134, 17826101, 7011879, 7672338 Closed in the default model.
MAR07794 | H2O + PPi -> H+ + 2 Pi | nucleus | - | LHPP or PPA2 or PRUNE1 or PPA1 | - Closed in the default model.
MAR08617 | H2O + triphosphate -> H+ + Pi + PPi | mitochondria | - | - | -
MAR08750 | H+ + HCO3- -> carbonate | mitochondria | - | - | - Closed in the default model.
MAR08751 | CO2 + H2O -> carbonate | mitochondria | 4.2.1.1 | CA5B or CA5A | - Closed in the default model.
MAR08752 | H2O2 + methanol -> formaldehyde + 2 H2O | lysosome | 1.11.1.7, 1.11.1.8, 1.11.2.2 | MPO or TPO or PRDX6 or EPX or LPO | - Closed in the default model.
MAR01801: Thioredoxin (Ubiquinone 10) Reductase (NADPH) | H+ + NADPH + ubiquinone -> NADP+ + ubiquinol | cytosol | 1.8.1.9 | TXNRD1 | 12435734, 8577704, 8999974 Closed in the default model.
MAR01808: Thioredoxin (Ubiquinone 10) Reductase (NADH) | H+ + NADH + ubiquinone -> NAD+ + ubiquinol | cytosol | 1.8.1.9 | TXNRD1 | 12435734, 8577704, 8999974 Closed in the default model.
MAR02126: Steroyl Coenzyme A, Hydrogen-Donor:Oxygen Oxidoreductase Polyunsaturated Fatty Acid Biosynthesis | 2 ferrocytochrome B5 + 2 H+ + O2 + palmitoyl-CoA -> 2 ferricytochrome B5 + 2 H2O + palmitoleoyl-CoA | cytosol | 1.14.19.1 | SCD or SCD5 | 15907797, 17530838, 18286258 Closed in the default model.
MAR02128: Steroyl Coenzyme A, Hydrogen-Donor:Oxygen Oxidoreductase Polyunsaturated Fatty Acid Biosynthesis | 2 ferrocytochrome B5 + 2 H+ + O2 + stearoyl-CoA -> 2 ferricytochrome B5 + 2 H2O + oleoyl-CoA | cytosol | 1.14.19.1 | SCD or SCD5 | 15907797, 17530838, 18286258 Closed in the default model.
MAR02186: 2-Amino-4-Hydroxy-6- (Erythro-1, 2, 3-Trihydroxypropyl) Dihydropteridine Triphosphate Phosphohydrolase (Alkaline Optimum) | 3 H2O + 6-[(1S,2R)-1,2-dihydroxy-3-triphosphooxypropyl]-7,8-dihydropterin -> dihydroneopterin + 2 H+ + 3 Pi | extracellular | 3.1.3.1 | ALPL | 1730777 Closed in the default model.
MAR02188: 3, 4-Dihydroxymandelaldehyde:NAD+ Oxidoreductase Tyrosine Metabolism | H2O + NAD+ + 3,4-dihydroxymandelaldehyde -> 2 H+ + NADH + 3,4-dihydroxymandelate | mitochondria | 1.2.1.5 | ALDH3B1 or ALDH3A1 or ALDH3B2 or ALDH1A3 | 10424772, 11958479, 3466164 Closed in the default model.
MAR02189: 3, 4-Dihydroxymandelaldehyde:NADP+ Oxidoreductase Tyrosine Metabolism | H2O + NADP+ + 3,4-dihydroxymandelaldehyde -> 2 H+ + NADPH + 3,4-dihydroxymandelate | mitochondria | 1.2.1.5 | ALDH3B1 or ALDH3A1 or ALDH3B2 or ALDH1A3 | 11790142, 12604221 Closed in the default model.
MAR02192: 3-Methoxy-4-Hydroxyphenylacetaldehyde:NAD+ Oxidoreductase Tyrosine Metabolism | H2O + NAD+ + 3-methoxy-4-hydroxyphenylacetaldehyde -> 2 H+ + NADH + homovanillate | mitochondria | 1.2.1.5 | ALDH3B1 or ALDH3A1 or ALDH3B2 or ALDH1A3 | 17379813, 18621017 Closed in the default model.
MAR02195: 3-Methoxy-4-Hydroxyphenylacetaldehyde:NADP+ Oxidoreductase Tyrosine Metabolism | H2O + NADP+ + 3-methoxy-4-hydroxyphenylacetaldehyde -> 2 H+ + NADPH + homovanillate | mitochondria | 1.2.1.5 | ALDH3B1 or ALDH3A1 or ALDH3B2 or ALDH1A3 | 1898068 Closed in the default model.
MAR02196: 3-Methoxy-4-Hydroxyphenylglycolaldehyde:NAD+ Oxidoreductase Tyrosine Metabolism | H2O + NAD+ + 3-methoxy-4-hydroxyphenylglycolaldehyde -> 2 H+ + NADH + vanillylmandelate | mitochondria | 1.2.1.5 | ALDH3B1 or ALDH3A1 or ALDH3B2 or ALDH1A3 | 17379813, 18621017 Closed in the default model.
MAR02197: 3-Methoxy-4-Hydroxyphenylglycolaldehyde:NADP+ Oxidoreductase Tyrosine Metabolism | H2O + NADP+ + 3-methoxy-4-hydroxyphenylglycolaldehyde -> 2 H+ + NADPH + vanillylmandelate | mitochondria | 1.2.1.5 | ALDH3B1 or ALDH3A1 or ALDH3B2 or ALDH1A3 | 17379813, 18621017 Closed in the default model.
MAR02198: Uroporphyrinogen I Carboxy-Lyase | 4 H+ + uroporphyrinogen I <-> 4 CO2 + coproporphyrinogen I | extracellular | 4.1.1.37 | UROD | 17360334
MAR02306: Sterol O-Acyltransferase | cholesterol + (2E)-hexadecenoyl-CoA -> cholesterol-ester-palmn + CoA | endoplasmic reticulum | 2.3.1.26 | SOAT1 or SOAT2 | 2760547, 7822296, 9242919 Closed in the default model.
MAR02308: Glycerol-3-Phosphate 1-O-Acyltransferase | sn-glycerol-3-phosphate + (2E)-hexadecenoyl-CoA -> 1-acylglycerol-3P-palmn + CoA | cytosol | 2.3.1.15 | GPAT3 or GPAT4 | 12573444, 17170135, 17389595 Closed in the default model.
MAR02341: D-Galactosyl-N-Acetyl-D-Galactosaminyl- (N-Acetylneuraminyl)-D- Galactosyl-D-Glucosylceramide Galactohydrolase | H2O + GM1 -> galactose + GM2 | extracellular | 3.2.1.23 | GLB1 | 12133002, 4475632, 5810070 Closed in the default model.
MAR02366: Acyl-CoA Oxidase | butyryl-CoA + ubiquinone -> crotonyl-CoA + ubiquinol | mitochondria | 1.3.3.6 | ACOX3 or ACOX1 | 17603022, 1774065, 3597357, 6240978, 7876265 Closed in the default model.
MAR02375: Long-Chain-Acyl Coenzyme A Dehydrogenase | gamma-linolenoyl-CoA + 4 H+ + 2 malonyl-CoA + 2 NADPH + 2 O2 -> 4 CO2 + 2 CoA + dihomo-gamma-linolenoyl-CoA + 2 H2O + 2 NADP+ | endoplasmic reticulum | 2.3.1.86 | - | -
MAR02529: Dihydrolipoyl Dehydrogenase | H+ + H2O2 + thiocyanate <-> H2O + hypothiocyanite | extracellular | 1.8.1.4 | LPO | 11013238, 9665099
MAR02639: RE0936E | H2O + beta-casomorphin -> isoleucine + beta-casomorphin (1-6) | extracellular | - | ACE2 | 10969042, 11815627 Closed in the default model.
MAR02641: RE0937E | H2O + neocasomorphin -> isoleucine + neocasomorphin (1-5) | extracellular | 3.1.6.2 | ACE2 | 10969042, 11815627 Closed in the default model.
MAR02643: RE0938E | H2O + apelin-13 -> phenylalanine + apelin-(1-12) | extracellular | - | ACE2 | 10969042, 11384769, 11815627 Closed in the default model.
MAR02647: Peroxidase | 3 H2O2 + 2 Cyanosulfurous Acid Anion -> 6 H+ + 2 H2O + 2 sulfite + 2 Cyanate | extracellular | 1.11.1.7 | LPO | 11013238
MAR02958: 2',3'-Cyclic-Nucleotide 3'-Phosphodiesterase | H2O + 2,3-cyclic-UMP <-> H+ + 3-UMP | extracellular | 3.1.4.37 | CNP | 12225906
MAR03042: Chymase | 2 H2O + kinetensin -> leucine + phenylalanine + kinetensin 1-7 | extracellular | 3.4.21.39 | CMA1 | 1800960 Closed in the default model.
MAR03043: Carboxypeptidase A | H2O + kinetensin -> leucine + kinetensin 1-8 | extracellular | 3.4.17.1 | CPA1 or CPA2 or CPA5 or CPA6 | 1800960 Closed in the default model.
MAR03045: Carboxypeptidase A | H2O + neuromedin N -> leucine + neuromedin N(1-4) | extracellular | 3.4.17.1 | CPA1 or CPA2 or CPA5 or CPA6 | 1309362 Closed in the default model.
MAR03127: Peptidyl-Dipeptidase A | H2O + N-acetyl-seryl-aspartyl-lysyl-proline -> N-acetyl-seryl-aspartate + lysyl-proline | extracellular | 3.4.15.1 | ACE2 or ACE | 11244003 Closed in the default model.
MAR03140: Peroxidase | chloride + H+ + H2O2 <-> H2O + hypochlorite | extracellular | 1.11.1.7 | LPO | 10753880
MAR03147: Peroxidase | H+ + nitrite + hypochlorite <-> H2O + nitryl-chloride | extracellular | 1.11.1.7 | LPO | 9450756
MAR03162: Beta-Glucuronidase | H2O + gamma-CEHC-glucuronide <-> H+ + glucuronate + gamma-carboxyethyl-hydroxychroman | extracellular | 3.2.1.31 | KL | 10191290
MAR03826: Beta-Glucuronidase | H2O + alpha-CEHC-glucuronide -> H+ + glucuronate + 3-carboxy-alpha-chromanol | extracellular | 3.2.1.31 | KL | 10191290, 10690708, 11087858, 11818531 Closed in the default model.
MAR10460: P-Cresol Sulfate Formation from P-Cresol | PAPS + P-Cresol -> PAP + P-Cresol Sulfate | cytosol | - | SULT1A1 | 19667173, 22306194 Closed in the default model.
MAR11430: Oxaloacetate Decarboxylase | H+ + OAA -> CO2 + pyruvate | cytosol | - | - | - Closed in the default model.
MAR12126: Transport of De-Fuc Form of Pa6, Lysosomal | de-Fuc form of PA6 (wo peptide linkage) [cytosol] -> de-Fuc form of PA6 (wo peptide linkage) [lysosome] | several | - | - | - Closed in the default model.
MAR02352: 2-Deoxyuridine 5-Diphosphate:Oxidized-Thioredoxin 2-Oxidoreductase | dADP + H2O + oxidized thioredoxin -> ADP + thioredoxin | mitochondria | 1.17.4.1 | (RRM2B and TXN2 and RRM1 and RRM2) or (RRM2B and TXN and RRM1 and RRM2) | 5553404, 5671058
MAR02358: NADPH:Oxidized-Thioredoxin Oxidoreductase | NADP+ + thioredoxin -> H+ + NADPH + oxidized thioredoxin | mitochondria | 1.8.1.9 | TXNRD2 or TXNRD1 | 5553404, 5671058
MAR02357: 2-Deoxyuridine 5-Diphosphate:Oxidized-Thioredoxin 2-Oxidoreductase | dGDP + H2O + oxidized thioredoxin -> GDP + thioredoxin | mitochondria | 1.17.4.1 | (RRM2B and TXN2 and RRM1 and RRM2) or (RRM2B and TXN and RRM1 and RRM2) | 5553404, 5671058